Glycolysis / Gluconeogenesis in Alistipes senegalensis (metagenomic species pangenome msp_0381)
Subsystem of Gut microbiome atlas model msp_0381, a genome-scale metabolic model of Alistipes senegalensis (metagenomic species pangenome msp_0381). It holds 18 reactions.
The model file names no subsystems; reactions are grouped by the subsystem or pathway that their identifiers have in BiGG, VMH, KEGG or MetaCyc, so a group may be only a fragment of its pathway.

- ATP + CoA + Acetate + H+ → PPi + AMP + Acetyl-CoA in the cytosol. Acetate:CoA ligase (AMP-forming) (EC 6.2.1.1), no gene assigned.
- ATP + Oxaloacetate + H+ → ADP + CO2 + Phosphoenolpyruvate in the cytosol. ATP:oxaloacetate carboxy-lyase (transphosphorylating) (EC 4.1.1.49), no gene assigned.
- ADP + Phosphoenolpyruvate → ATP + Pyruvate in the cytosol. ATP:pyruvate O2-phosphotransferase (EC 2.7.1.40), no gene assigned.
- Pyruvate + TPP + H+ → CO2 + 2-Hydroxyethyl-ThPP in the cytosol. pyruvate:thiamin diphosphate acetaldehydetransferase (EC 1.2.4.1, 2.2.1.6, 4.1.1.1), no gene assigned.
- CoA + Pyruvate + 2 Oxidizedferredoxin → CO2 + Acetyl-CoA + 2 H+ + 2 Reducedferredoxin in the cytosol. pyruvate:ferredoxin 2-oxidoreductase (CoA-acetylating) (EC 1.2.7.1), no gene assigned.
- 2-Phospho-D-glycerate ⇌ H2O + Phosphoenolpyruvate in the cytosol. 2-Phospho-D-glycerate hydro-lyase (EC 4.2.1.11), no gene assigned.
- Glucose-1-phosphate ⇌ D-glucose-6-phosphate in the cytosol. alpha-D-Glucose 1-phosphate 1,6-phosphomutase (EC 5.4.2.2, 5.4.2.5), no gene assigned.
- D-glucose-6-phosphate ⇌ beta-D-Glucose 6-phosphate in the cytosol. alpha-D-Glucose 6-phosphate ketol-isomerase (EC 5.1.3.15, 5.3.1.9), no gene assigned.
- beta-D-Glucose 6-phosphate ⇌ D-fructose-6-phosphate in the cytosol. beta-D-Glucose 6-phosphate ketol-isomerase (EC 5.3.1.9), no gene assigned.
- Glyceraldehyde3-phosphate ⇌ Glycerone-phosphate in the cytosol. D-Glyceraldehyde-3-phosphate ketol-isomerase (EC 5.3.1.1), no gene assigned.
- NAD + Phosphate + Glyceraldehyde3-phosphate ⇌ NADH + 1,3-Bisphospho-D-glycerate in the cytosol. D-Glyceraldehyde-3-phosphate:NAD+ oxidoreductase(phosphorylating) (EC 1.2.1.12, 1.2.1.13, 1.2.1.59), no gene assigned.
- ADP + 1,3-Bisphospho-D-glycerate → ATP + H+ + 3-Phosphoglycerate in the cytosol. ATP:3-phospho-D-glycerate 1-phosphotransferase (EC 2.7.2.3), no gene assigned.
- 2-Phospho-D-glycerate ⇌ 3-Phosphoglycerate in the cytosol. 2-Phospho-D-glycerate 2,3-phosphomutase (EC 5.4.2.1, 5.4.2.4), no gene assigned.
- D-Glucose ⇌ beta-D-Glucose in the cytosol. alpha-D-Glucose 1-epimerase (EC 5.1.3.3), no gene assigned.
- ATP + beta-D-Glucose → ADP + beta-D-Glucose 6-phosphate in the cytosol. ATP:D-glucose 6-phosphotransferase (EC 2.7.1.1, 2.7.1.2), no gene assigned.
- H2O + Arbutin-6P → Quinol + beta-D-Glucose 6-phosphate in the cytosol. Arbutin 6-phosphate glucohydrolase (EC 3.2.1.86), no gene assigned.
- H2O + Salicin-6P → beta-D-Glucose 6-phosphate + Saligenin in the cytosol. Salicin 6-phosphate glucohydrolase (EC 3.2.1.86), no gene assigned.
- D-Glucose + H+ + Protein N-pros-phosphohistidine → D-glucose-6-phosphate + Protein histidine in the cytosol. Protein-N(pai)-phosphohistidine:sugar N(pai)-phosphotransferase (EC 2.7.1.69), no gene assigned.